A KEGG organism pathway
Organism: Candidatus Saccharibacteria bacterium GW2011_GWC2_44_17 (Prokaryotes > Bacteria > Bacteria incertae sedis > unclassified Saccharibacteria)
Derived from the reference map by orthology, which does not show that the pathway is active here.
Only part of this genome's gene assignments is listed here.

[Reactions]
- Sucrose => D-Glucose + D-Fructose. Sucrose + H2O <=> D-Fructose + D-Glucose (R00801, EC 3.2.1.20). Catalysed by alpha-glucosidase: UW38_C0001G0852.
- D-Glucose 1-phosphate <=> UDP-glucose. UTP + D-Glucose 1-phosphate <=> Diphosphate + UDP-glucose (R00289, EC 2.7.7.9). Catalysed by UTP--glucose-1-phosphate uridylyltransferase: UW38_C0001G0977.

The pathway described above: Galactose metabolism - Candidatus Saccharibacteria bacterium GW2011_GWC2_44_17
KEGG pathway sbag00052
Class: Metabolism > Carbohydrate metabolism
